Transport reactions in Homo sapiens (part 9 of 15)
Subsystem of ecModel_batch (SysBioChalmers/EnzymeConstrained_humanModels), a genome-scale metabolic model of Homo sapiens. It holds 3437 reactions and 344 genes.

1819. HMR_5047
   Pi [lysosome] -> Pi [cytosol]
   Genes: SLC25A19

1820. HMR_5048
   arginine [lysosome] -> arginine [cytosol]
   Genes: SLC36A1

1821. HMR_5049
   asparagine [lysosome] -> asparagine [cytosol]
   Genes: SLC36A1

1822. HMR_5050
   aspartate [lysosome] -> aspartate [cytosol]
   Genes: SLC36A1

1823. HMR_5051
   cysteine [lysosome] -> cysteine [cytosol]
   Genes: SLC36A1

1824. HMR_5052
   glutamine [lysosome] -> glutamine [cytosol]
   Genes: SLC36A1

1825. HMR_5054
   histidine [lysosome] -> histidine [cytosol]
   Genes: SLC36A1

1826. HMR_5055
   leucine [lysosome] -> leucine [cytosol]
   Genes: SLC36A1

1827. HMR_5056
   lysine [lysosome] -> lysine [cytosol]
   Genes: SLC36A1

1828. HMR_5057
   methionine [lysosome] -> methionine [cytosol]
   Genes: SLC36A1

1829. HMR_5058
   phenylalanine [lysosome] -> phenylalanine [cytosol]
   Genes: SLC36A1

1830. HMR_5060
   serine [lysosome] -> serine [cytosol]
   Genes: SLC36A1

1831. HMR_5061
   tryptophan [lysosome] -> tryptophan [cytosol]
   Genes: SLC36A1

1832. HMR_5062
   tyrosine [lysosome] -> tyrosine [cytosol]
   Genes: SLC36A1

1833. HMR_5063
   valine [lysosome] -> valine [cytosol]
   Genes: SLC36A1

1834. HMR_5065
   isoleucine [lysosome] -> isoleucine [cytosol]
   Genes: SLC36A1

1835. HMR_5066
   threonine [lysosome] -> threonine [cytosol]
   Genes: SLC36A1

1836. HMR_5067
   glutamate [lysosome] -> glutamate [cytosol]
   Genes: SLC36A1

1837. HMR_5199
   antichymotrypsin [extracellular] -> antichymotrypsin [lysosome]

1838. HMR_5214
   haptoglobin [extracellular] -> haptoglobin [lysosome]

1839. HMR_7224
   heparan sulfate proteoglycan [extracellular] -> heparan sulfate proteoglycan [lysosome]

1840. HMR_7374
   keratan sulfate I [extracellular] -> keratan sulfate I [lysosome]

1841. HMR_7454
   keratan sulfate II (core 2-linked) [extracellular] -> keratan sulfate II (core 2-linked) [lysosome]

1842. HMR_7483
   keratan sulfate II (core 4-linked) [extracellular] -> keratan sulfate II (core 4-linked) [lysosome]

1843. HMR_7512
   chondroitin sulfate B - dermatan sulfate (IdoA2S-GalNAc4S) proteoglycan [extracellular] -> chondroitin sulfate B - dermatan sulfate (IdoA2S-GalNAc4S) proteoglycan [lysosome]

1844. HMR_7524
   chondroitin sulfate C (GalNAc6S-GlcA) proteoglycan [extracellular] -> chondroitin sulfate C (GalNAc6S-GlcA) proteoglycan [lysosome]

1845. HMR_7540
   chondroitin sulfate D (GlcNAc6S-GlcA2S) proteoglycan [extracellular] -> chondroitin sulfate D (GlcNAc6S-GlcA2S) proteoglycan [lysosome]

1846. HMR_7556
   chondroitin sulfate E (GalNAc4,6diS-GlcA) proteoglycan [extracellular] -> chondroitin sulfate E (GalNAc4,6diS-GlcA) proteoglycan [lysosome]

1847. HMR_7570
   hyaluronate [extracellular] -> hyaluronate [lysosome]

1848. HMR_7581
   PA6 [extracellular] -> PA6 [lysosome]

1849. HMR_7584
   n2m2nmasn [extracellular] -> n2m2nmasn [lysosome]

1850. HMR 7711 (HMR_7711)
   AMP [cytosol] -> AMP [lysosome]

1851. HMR 7720 (HMR_7720)
   CMP [cytosol] -> CMP [lysosome]

1852. HMR_7730
   CoA [cytosol] -> CoA [lysosome]

1853. HMR_7762
   H2O2 [cytosol] -> H2O2 [lysosome]

1854. HMR_7799
   ATP [cytosol] + 4 H+ [cytosol] + H2O [cytosol] -> ADP [cytosol] + 4 H+ [lysosome] + Pi [cytosol]
   Genes: ATP6V0A1 or ATP6V1H or ATP6AP1 or TCIRG1 or ATP6V0B or ATP6V0D1 or ATP6V0A2 or ATP6V0C

1855. HMR_7924
   10-formyl-THF-glu(7) [cytosol] -> 10-formyl-THF-glu(7) [lysosome]

1856. HMR_8125
   heptaglutamyl-folate(DHF) [cytosol] -> heptaglutamyl-folate(DHF) [lysosome]

1857. HMR_8127
   heptaglutamyl-folate(THF) [cytosol] -> heptaglutamyl-folate(THF) [lysosome]

1858. HMR_8858
   UDP [cytosol] -> UDP [lysosome]

1859. HMR_0612
   CDP-diacylglycerol-LD-PI pool [lysosome] -> CDP-diacylglycerol-LD-PI pool [endoplasmic reticulum]

1860. HMR_5251
   PC-LD pool [lysosome] -> PC-LD pool [endoplasmic reticulum]

1861. (reversible) (HMR_0461_REV)
   PC-LD pool [endoplasmic reticulum] -> PC-LD pool [cytosol]
   Genes: PCTP

1862. HMR_0476
   ATP [cytosol] + H2O [cytosol] + PC-LD pool [cytosol] -> ADP [cytosol] + PC-LD pool [extracellular] + Pi [cytosol]
   Genes: ABCA1

1863. HMR_0734
   PC-LD pool [cytosol] -> PC-LD pool [Golgi apparatus]

1864. (reversible) (HMR_0734_REV)
   PC-LD pool [Golgi apparatus] -> PC-LD pool [cytosol]

1865. HMR_0461
   PC-LD pool [cytosol] -> PC-LD pool [endoplasmic reticulum]
   Genes: PCTP

1866. Phosphatidylcholine Transporter (PCt)
   ATP [cytosol] + H2O [cytosol] + PC-LD pool [cytosol] -> ADP [cytosol] + H+ [cytosol] + PC-LD pool [extracellular] + Pi [cytosol]
   Genes: ABCA1

1867. HMR_5252
   PE-LD pool [lysosome] -> PE-LD pool [endoplasmic reticulum]

1868. HMR_4892
   H2O [cytosol] -> H2O [Golgi apparatus]

1869. HMR_7201
   Xyl-L-Ser [endoplasmic reticulum] -> Xyl-L-Ser [Golgi apparatus]

1870. HMR_7743
   GDP [cytosol] + H+ [cytosol] -> GDP [Golgi apparatus] + H+ [Golgi apparatus]
   Genes: KPNA6 or XPO7 or XPO6

1871. HMR_8793
   PAP [Golgi apparatus] -> PAP [cytosol]

1872. HMR_8834
   Pi [Golgi apparatus] -> Pi [cytosol]

1873. HMR_7307
   (alpha-D-mannosyl)8-beta-D-mannosyl-diacetylchitobiosyl-L-asparagine (protein) [endoplasmic reticulum] -> (alpha-D-mannosyl)8-beta-D-mannosyl-diacetylchitobiosyl-L-asparagine (protein) [Golgi apparatus]

1874. HMR_4894
   O2 [cytosol] -> O2 [endoplasmic reticulum]

1875. HMR_7272
   dolichyl-phosphate-D-mannose [cytosol] -> dolichyl-phosphate-D-mannose [endoplasmic reticulum]

1876. HMR_7273
   G00006 [cytosol] -> G00006 [endoplasmic reticulum]

1877. HMR_7789
   FADH2 [cytosol] -> FADH2 [endoplasmic reticulum]

1878. 5-Hydroxy-L-Tryptophan Secretion via Secretory Vesicle (ATP Driven) (5HTRPVESSEC), EC 1.13.11.52
   5-hydroxy-L-tryptophan [cytosol] + ATP [cytosol] + H2O [cytosol] -> 5-hydroxy-L-tryptophan [extracellular] + ADP [cytosol] + H+ [cytosol] + Pi [cytosol]
   Genes: SLC18A2

1879. Biotin Transport via Sodium Symport (BTNt3i)
   ATP [cytosol] + biotin [extracellular] + H2O [cytosol] + Na+ [extracellular] -> ADP [cytosol] + biotin [cytosol] + H+ [cytosol] + Na+ [cytosol] + Pi [cytosol]
   Genes: SLC5A6

1880. Transport of Lipoate  via Sodium Symport (LIPOti)
   ATP [cytosol] + H2O [cytosol] + lipoic acid [extracellular] + Na+ [extracellular] -> ADP [cytosol] + H+ [cytosol] + lipoic acid [cytosol] + Na+ [cytosol] + Pi [cytosol]
   Genes: SLC5A6

1881. Sodium/Ammonium Proton Antiporter (NAt5)
   Na+ [cytosol] + NH4+ [extracellular] -> Na+ [extracellular] + NH4+ [cytosol]
   Genes: SLC9A1

1882. Phosphate Transport, Endoplasmic Reticulum (PIter)
   Pi [endoplasmic reticulum] -> Pi [cytosol]
   Genes: SLC37A4

1883. Pantothenate Sodium Symporter Ii (PNTOt5)
   ATP [cytosol] + H2O [cytosol] + Na+ [extracellular] + pantothenate [extracellular] -> ADP [cytosol] + H+ [cytosol] + Na+ [cytosol] + pantothenate [cytosol] + Pi [cytosol]
   Genes: SLC5A6

1884. Thiamine Diphosphate Transport in via Anion Antiport, Mitochondria (THMPPtm)
   2 H2O [mitochondria] + thiamin-PP [cytosol] -> 2 H2O [cytosol] + thiamin-PP [mitochondria]

1885. Thiamine Triphosphate Transport in via Anion Antiport (THMTPt)
   3 H2O [extracellular] + thiamin-PPP [cytosol] -> 3 H2O [cytosol] + thiamin-PPP [extracellular]
   Genes: SLC19A1

1886. ATP-Binding Cassette (ABC) Tcdb:3.A.1.208.7 (r1536), EC 2.3.1.86
   ATP [cytosol] + H2O [cytosol] + urate [cytosol] -> ADP [cytosol] + H+ [cytosol] + Pi [cytosol] + urate [extracellular]
   Genes: ABCC4

1887. ATP-Binding Cassette (ABC) Tcdb:3.A.1.203.3 (r2499)
   ATP [cytosol] + H2O [cytosol] + propanoyl-CoA [cytosol] -> ADP [cytosol] + H+ [cytosol] + Pi [cytosol] + propanoyl-CoA [peroxisome]
   Genes: ABCD1

1888. Phosphate Transport In/Out via Na+ Symporter (PIt8)
   1.5 Na+ [extracellular] + Pi [extracellular] -> 1.5 Na+ [cytosol] + Pi [cytosol]
   Genes: SLC20A1 or SLC20A2

1889. Transport of Pristanoylcoa from Cytosol to Peroxisomes. (PRISTCOAtcx)
   ATP [cytosol] + H2O [cytosol] + Pristanoyl Coenzyme A [cytosol] -> ADP [cytosol] + H+ [cytosol] + Pi [cytosol] + Pristanoyl Coenzyme A [peroxisome]
   Genes: ABCD3

1890. Transport of Stearoyl Coenzyme A from Cytosol to Peroxisomes (STCOATxc)
   ATP [cytosol] + H2O [cytosol] + stearoyl-CoA [cytosol] -> ADP [cytosol] + H+ [cytosol] + Pi [cytosol] + stearoyl-CoA [peroxisome]
   Genes: ABCD1

1891. Transport of Stearidonylcoa into Peroxisomes. (STRDNCCOAtxc)
   (6Z,9Z,12Z,15Z)-octadecatetraenoyl-CoA [cytosol] + ATP [cytosol] + H2O [cytosol] -> ADP [cytosol] + H+ [cytosol] + Pi [cytosol] + (6Z,9Z,12Z,15Z)-octadecatetraenoyl-CoA [peroxisome]
   Genes: ABCD1

1892. Transport of L-Ascorbate by Svct1 Or Svct2 Transporter (ASCBSVCTtc)
   ascorbate [extracellular] + ATP [cytosol] + H2O [cytosol] + 2 Na+ [extracellular] -> ADP [cytosol] + ascorbate [cytosol] + H+ [cytosol] + 2 Na+ [cytosol] + Pi [cytosol]
   Genes: SLC23A2

1893. Transport of Beta Alanine by Pat1 in Renal And Intestinal Cells (BALAPAT1tc)
   beta-alanine [extracellular] + H+ [extracellular] -> beta-alanine [cytosol] + H+ [cytosol]
   Genes: SLC36A1

1894. Transport of L-Histidine by Hpt3 Or Hpt4 Peptide Transporters (HIShPTtc)
   H+ [lysosome] + histidine [lysosome] -> H+ [cytosol] + histidine [cytosol]
   Genes: SLC15A3 or SLC15A4

1895. Transport of Taurine by Pat1 (TAUPAT1c)
   H+ [extracellular] + taurine [extracellular] -> H+ [cytosol] + taurine [cytosol]
   Genes: SLC36A1

1896. Biotin Transport via Sodium Symport (BTNt3ile)
   ATP [cytosol] + biotin [extracellular] + H2O [cytosol] + 2 Na+ [extracellular] -> ADP [cytosol] + biotin [cytosol] + H+ [cytosol] + 2 Na+ [cytosol] + Pi [cytosol]
   Genes: SLC5A6

1897. Transport of Q10 (Coqe)
   ubiquinone [extracellular] -> ubiquinone [cytosol]

1898. Pantothenate Sodium Symporter Ii (PNTOt5le)
   ATP [cytosol] + H2O [cytosol] + 2 Na+ [extracellular] + pantothenate [extracellular] -> ADP [cytosol] + H+ [cytosol] + 2 Na+ [cytosol] + pantothenate [cytosol] + Pi [cytosol]
   Genes: SLC5A6

1899. Transport of S-Adenosyl-L-Homocysteine (AHCYSte)
   SAH [extracellular] -> SAH [cytosol]

1900. Phosphatidylglycerol Transport by ABCa3 (PGLYCABCte)
   ATP [cytosol] + H2O [cytosol] + PG-CL pool [cytosol] -> ADP [cytosol] + H+ [cytosol] + Pi [cytosol] + PG-CL pool [extracellular]
   Genes: ABCA3

1901. Phosphatidylserine Transport by ABCa1 (PSHSABCtc)
   ATP [cytosol] + H2O [cytosol] + PS-LD pool [cytosol] -> ADP [cytosol] + H+ [cytosol] + Pi [cytosol] + PS-LD pool [extracellular]
   Genes: ABCA1

1902. Transport of O-Propanoylcarnitine (PCRNte)
   Na+ [cytosol] + O-propanoylcarnitine [cytosol] -> Na+ [extracellular] + O-propanoylcarnitine [extracellular]
   Genes: SLC22A5

1903. Transport of 6Z,9Z-Octadecadienoylcarnitine (LNELDCCRNte)
   (6Z,9Z)-octadecadienoylcarnitine [cytosol] + Na+ [cytosol] -> Na+ [extracellular] + (6Z,9Z)-octadecadienoylcarnitine [extracellular]
   Genes: SLC22A5

1904. Transport of L-Oleoylcarnitine (ODECRNte)
   Na+ [cytosol] + octadecenoylcarnitine(5) [cytosol] -> Na+ [extracellular] + octadecenoylcarnitine(5) [extracellular]
   Genes: SLC22A5

1905. Transport of O-Octadecanoyl-R-Carnitine (STCRNte)
   Na+ [cytosol] + stearoylcarnitine [cytosol] -> Na+ [extracellular] + stearoylcarnitine [extracellular]
   Genes: SLC22A5

1906. Transport of L-Palmitoylcarnitine (PMTCRNte)
   L-palmitoylcarnitine [cytosol] + Na+ [cytosol] -> Na+ [extracellular] + L-palmitoylcarnitine [extracellular]
   Genes: SLC22A5

1907. Transport of Palmitoleoyl-Carnitine (HDCECRNte)
   Na+ [cytosol] + palmitoleoyl-carnitine [cytosol] -> Na+ [extracellular] + palmitoleoyl-carnitine [extracellular]
   Genes: SLC22A5

1908. Transport of Deoxycholate (C04483t1)
   3alpha,12alpha-dihydroxy-5beta-cholanate [cytosol] + ATP [cytosol] + H2O [cytosol] -> ADP [cytosol] + H+ [cytosol] + Pi [cytosol] + 3alpha,12alpha-dihydroxy-5beta-cholanate [extracellular]
   Genes: ABCC3

1909. Transport of 5Beta-Cholestane-3Alpha, 7Alpha, 26-Triol, Active Transport (XOL7AH3ATP)
   5beta-cholestane-3alpha,7alpha,26-triol [cytosol] + ATP [cytosol] + H2O [cytosol] -> ADP [cytosol] + H+ [cytosol] + Pi [cytosol] + 5beta-cholestane-3alpha,7alpha,26-triol [extracellular]
   Genes: ABCC3

1910. Transport of 7-Ketolithocholate, Active Transport (7KILTCHOLATP)
   ATP [cytosol] + H2O [cytosol] + 7-Ketolithocholate [cytosol] -> ADP [cytosol] + H+ [cytosol] + Pi [cytosol] + 7-Ketolithocholate [extracellular]
   Genes: ABCC3

1911. Extracellular Transport of Sphingomyeline, Active Transport (SPHMYLN_HsATPte), EC 3.6.3.44
   ATP [cytosol] + H2O [cytosol] + SM pool [cytosol] -> ADP [cytosol] + H+ [cytosol] + Pi [cytosol] + SM pool [extracellular]
   Genes: ABCC1

1912. Transport in via Sodium Symport into Extracellular Space (SELMETHte)
   Na+ [extracellular] + selenomethionine [extracellular] -> Na+ [cytosol] + selenomethionine [cytosol]
   Genes: SLC38A1 or SLC38A2 or SLC22A5 or SLC6A14

1913. Transport (ATP-Dependent) into Extracellular Space (CE7085te)
   5(S)-HEPE [cytosol] + ATP [cytosol] + H2O [cytosol] -> ADP [cytosol] + H+ [cytosol] + Pi [cytosol] + 5(S)-HEPE [extracellular]
   Genes: ABCC1 or ABCC4

1914. Transport (ATP-Dependent) into Extracellular Space (CE7096te), EC 3.6.3.44
   5,15-DiHETE [cytosol] + ATP [cytosol] + H2O [cytosol] -> ADP [cytosol] + H+ [cytosol] + Pi [cytosol] + 5,15-DiHETE [extracellular]
   Genes: ABCC1 or ABCC4

1915. Transport (ATP-Dependent) into Extracellular Space (CE4877te)
   15-deoxy-prostaglandin J2 [cytosol] + ATP [cytosol] + H2O [cytosol] -> ADP [cytosol] + H+ [cytosol] + Pi [cytosol] + 15-deoxy-prostaglandin J2 [extracellular]
   Genes: ABCC1 or ABCC4

1916. Transport (ATP-Dependent) into Extracellular Space (CE1447te), EC 3.6.3.44
   11-dehydro-thromboxane B2 [cytosol] + ATP [cytosol] + H2O [cytosol] -> ADP [cytosol] + H+ [cytosol] + Pi [cytosol] + 11-dehydro-thromboxane B2 [extracellular]
   Genes: ABCC1 or ABCC4

1917. Uptake via Octn2 Transporter into Extracellular Space (HDD2CRNte2)
   Na+ [extracellular] + hexadecenoylcarnitine(9) [extracellular] -> hexadecenoylcarnitine(9) [cytosol] + Na+ [cytosol]
   Genes: SLC1A5 or SLC22A5

1918. Transport As Vitamin D (1A25DHVITD3te)
   calcitriol [extracellular] -> calcitriol [cytosol]
   Genes: SCARB1 or CD36

1919. HMR 2127 (HMR_2127)
   calcitriol [cytosol] -> calcitriol [mitochondria]

1920. (reversible) (HMR_2127_REV)
   calcitriol [mitochondria] -> calcitriol [cytosol]

1921. (No1) (HMR_2141No1)
   calcitriol [mitochondria] + H+ [mitochondria] + NADPH [mitochondria] + O2 [mitochondria] + 0.039683 prot_Q07973 [extracellular] -> calcitetrol [mitochondria] + H2O [mitochondria] + NADP+ [mitochondria]
   Genes: CYP24A1

1922. Transport of 5Alpha-Androstane-3, 17-Dione, Endoplasmatic Reticulum (ANDRSTANDRtr)
   5alpha-androstane-3,17-dione [endoplasmic reticulum] + ATP [cytosol] + H2O [cytosol] -> 5alpha-androstane-3,17-dione [cytosol] + ADP [cytosol] + H+ [cytosol] + Pi [cytosol]

1923. Dopamine 4-O-Glucuronide Transport (DOPA4GLCURt), EC 3.6.3.44
   ATP [cytosol] + H2O [cytosol] + Dopamine-4-O-Glucuronide [cytosol] -> ADP [cytosol] + H+ [cytosol] + Pi [cytosol] + Dopamine-4-O-Glucuronide [extracellular]
   Genes: ABCC1

1924. Dopamine 3-O-Glucuronide Transport (DOPA3GLCURt), EC 3.6.3.44
   ATP [cytosol] + H2O [cytosol] + Dopamine-3-O-Glucuronide [cytosol] -> ADP [cytosol] + H+ [cytosol] + Pi [cytosol] + Dopamine-3-O-Glucuronide [extracellular]
   Genes: ABCC1

1925. Transport of 5-S-Glutathionyl-L-Dopa (CE5026t), EC 3.6.3.44
   5-S-glutathionyl-L-dopa [cytosol] + ATP [cytosol] + H2O [cytosol] -> ADP [cytosol] + H+ [cytosol] + Pi [cytosol] + 5-S-glutathionyl-L-dopa [extracellular]
   Genes: RALBP1 or ABCC1

1926. Transport of 5-S-Glutathionyl-Dopamine (CE5025t), EC 3.6.3.44
   5-S-glutathionyl-dopamine [cytosol] + ATP [cytosol] + H2O [cytosol] -> ADP [cytosol] + H+ [cytosol] + Pi [cytosol] + 5-S-glutathionyl-dopamine [extracellular]
   Genes: RALBP1 or ABCC1

1927. Ganglioside Ga1 (Asialo Gm1) Endocytosis (GA1tl)
   GA1 [extracellular] -> GA1 [lysosome]

1928. Lactosylceramide Endocytosis (GALGLUSIDEtg2)
   Galactosyl Glucosyl Ceramide [extracellular] -> Galactosyl Glucosyl Ceramide [Golgi apparatus]

1929. Ganglioside Gm1 Endocytosis (GM1tl)
   Ganglioside Gm1 [extracellular] -> Ganglioside Gm1 [lysosome]

1930. Dihydroceramide Transport, Golgi Apparatus (DHCRMtg)
   dihydroceramide pool [cytosol] -> dihydroceramide pool [Golgi apparatus]

1931. Dihydroceramide Transport, Endoplasmatic Reticulum (DHCRMter)
   dihydroceramide pool [cytosol] -> dihydroceramide pool [endoplasmic reticulum]

1932. ADP/ATP Transporter, Golgi (ATPtg)
   ADP [Golgi apparatus] + ATP [cytosol] -> ADP [cytosol] + ATP [Golgi apparatus]

1933. Glucuronidated bile acid excretion (CA-24G) (CA24Gte)
   ATP [cytosol] + H2O [cytosol] + Cholic acid-24glucuronide, CA-24G [cytosol] -> ADP [cytosol] + H+ [cytosol] + Pi [cytosol] + Cholic acid-24glucuronide, CA-24G [extracellular]
   Genes: ABCC3 or ABCG2

1934. Glucuronidated bile acid excretion (CDCA-24G) (CDCA24Gte)
   ATP [cytosol] + H2O [cytosol] + Chenodeoxycholic acid-24glucuronide, CDCA-24G [cytosol] -> ADP [cytosol] + H+ [cytosol] + Pi [cytosol] + Chenodeoxycholic acid-24glucuronide, CDCA-24G [extracellular]
   Genes: ABCC3 or ABCG2

1935. Glucuronidated bile acid excretion (CDCA-3G) (CDCA3Gte)
   ATP [cytosol] + H2O [cytosol] + Chenodeoxycholic acid-3glucuronide, CDCA-3G [cytosol] -> ADP [cytosol] + H+ [cytosol] + Pi [cytosol] + Chenodeoxycholic acid-3glucuronide, CDCA-3G [extracellular]
   Genes: ABCC3 or ABCG2

1936. Glucuronidated bile acid excretion (DCA-24g) (DCA24Gte)
   ATP [cytosol] + H2O [cytosol] + Deoxycholic acid-24glucuronide, CDA-24G [cytosol] -> ADP [cytosol] + H+ [cytosol] + Pi [cytosol] + Deoxycholic acid-24glucuronide, CDA-24G [extracellular]
   Genes: ABCC3 or ABCG2

1937. Glucuronidated bile acid excretion (DCA-3G) (DCA3Gte)
   ATP [cytosol] + H2O [cytosol] + Deoxycholic acid-3glucuronide, CDA-3G [cytosol] -> ADP [cytosol] + H+ [cytosol] + Pi [cytosol] + Deoxycholic acid-3glucuronide, CDA-3G [extracellular]
   Genes: ABCC3 or ABCG2

1938. Glucuronidated bile acid excretion (HCA-24G) (HCA24Gte)
   ATP [cytosol] + H2O [cytosol] + Hyocholic acid-24glucuronide, HCA-24G [cytosol] -> ADP [cytosol] + H+ [cytosol] + Pi [cytosol] + Hyocholic acid-24glucuronide, HCA-24G [extracellular]
   Genes: ABCC3 or ABCG2

1939. Glucuronidated bile acid excretion (HCA-6G) (HCA6Gte)
   ATP [cytosol] + H2O [cytosol] + Hyocholic acid-6glucuronide, HCA-6G [cytosol] -> ADP [cytosol] + H+ [cytosol] + Pi [cytosol] + Hyocholic acid-6glucuronide, HCA-6G [extracellular]
   Genes: ABCC3 or ABCG2

1940. Glucuronidated bile acid excretion (HDCA-24G) (HDCA24Gte)
   ATP [cytosol] + H2O [cytosol] + Hyodeoxycholic acid-24glucuronide, HDCA-24G [cytosol] -> ADP [cytosol] + H+ [cytosol] + Pi [cytosol] + Hyodeoxycholic acid-24glucuronide, HDCA-24G [extracellular]
   Genes: ABCC3 or ABCG2

1941. Glucuronidated bile acid excretion (HDCA-6G) (HDCA6Gte)
   ATP [cytosol] + H2O [cytosol] + Hyodeoxycholic acid-6glucuronide, HDCA-6G [cytosol] -> ADP [cytosol] + H+ [cytosol] + Pi [cytosol] + Hyodeoxycholic acid-6glucuronide, HDCA-6G [extracellular]
   Genes: ABCC3 or ABCG2

1942. Glucuronidated bile acid excretion (LCA-24G) (LCA24Gte)
   ATP [cytosol] + H2O [cytosol] + Lithocholic acid-24glucuronide, CDCA-24G [cytosol] -> ADP [cytosol] + H+ [cytosol] + Pi [cytosol] + Lithocholic acid-24glucuronide, CDCA-24G [extracellular]
   Genes: ABCC3 or ABCG2

1943. Glucuronidated bile acid excretion (LCA-3G) (LCA3Gte)
   ATP [cytosol] + H2O [cytosol] + Lithocholic acid-3glucuronide, CDCA-3G [cytosol] -> ADP [cytosol] + H+ [cytosol] + Pi [cytosol] + Lithocholic acid-3glucuronide, CDCA-3G [extracellular]
   Genes: ABCC3 or ABCG2

1944. Htmi
   H+ [inner mitochondria] -> H+ [mitochondria]
   Genes: SLC25A14 or SLC25A27 or UCP2

1945. HMR_10004
   fatty acid-LD-PE pool [cytosol] -> fatty acid-LD-PE pool [extracellular]

1946. HMR_10021
   heparan sulfate [Golgi apparatus] -> heparan sulfate [cytosol]

1947. HMR_10023
   biomass [cytosol] -> biomass [extracellular]

1948. HMR_4898
   O2 [cytosol] -> O2 [mitochondria]

1949. HMR_5116
   phenylalanine [mitochondria] + H+ [inner mitochondria] -> H+ [mitochondria] + phenylalanine [cytosol]

1950. HMR_4922
   CO2 [cytosol] -> CO2 [mitochondria]

1951. HMR_4900
   O2 [cytosol] -> O2 [peroxisome]

1952. HMR_8911
   Na+ [extracellular] + inositol [extracellular] -> inositol [cytosol] + Na+ [cytosol]
   Genes: SLC5A3

1953. HMR_4860
   inositol [cytosol] -> inositol [endoplasmic reticulum]

1954. HMR_7777
   NADP+ [peroxisome] -> NADP+ [cytosol]

1955. HMR_7779
   NADPH [cytosol] -> NADPH [peroxisome]

1956. HMR 1095 (HMR_1095)
   H+ [cytosol] -> H+ [nucleus]

1957. HMR_7793
   H+ [cytosol] -> H+ [Golgi apparatus]

1958. (reversible) (HMR_4873_REV)
   NH3 [extracellular] -> NH3 [cytosol]
   Genes: RHAG

1959. (reversible) (HMR_4885_REV)
   H2O [extracellular] -> H2O [cytosol]
   Genes: AQP7 or AQP3 or AQP1 or AQP7B

1960. (reversible) (HMR_4896_REV)
   O2 [extracellular] -> O2 [cytosol]

1961. (reversible) (HMR_4919_REV)
   CO2 [extracellular] -> CO2 [cytosol]

1962. (reversible) (HMR_5303_REV)
   ATP [extracellular] -> ATP [cytosol]

1963. (reversible) (HMR_4914_REV)
   CoA [mitochondria] -> CoA [cytosol]
   Genes: SLC25A16

1964. (reversible) (HMR_5022_REV)
   NH4+ [mitochondria] -> NH4+ [cytosol]
   Genes: RHAG

1965. (reversible) (HMR_6328_REV)
   ADP [mitochondria] + ATP [cytosol] -> ADP [cytosol] + ATP [mitochondria]
   Genes: SLC25A5 or SLC25A4 or ENSG00000169100

1966. (reversible) (HMR_7769_REV)
   SAH [mitochondria] + SAM [cytosol] -> SAH [cytosol] + SAM [mitochondria]
   Genes: SLC25A26

1967. (reversible) (HMR_4277_REV)
   NH3 [nucleus] -> NH3 [cytosol]

1968. (reversible) (HMR_7765_REV)
   SAM [nucleus] -> SAM [cytosol]

1969. (reversible) (HMR_7767_REV)
   SAH [nucleus] -> SAH [cytosol]

1970. (reversible) (HMR_7792_REV)
   GTP [nucleus] -> GTP [cytosol]

1971. (reversible) (HMR_7711_REV)
   AMP [lysosome] -> AMP [cytosol]

1972. (reversible) (HMR_7720_REV)
   CMP [lysosome] -> CMP [cytosol]

1973. (reversible) (HMR_7730_REV)
   CoA [lysosome] -> CoA [cytosol]

1974. (reversible) (HMR_7762_REV)
   H2O2 [lysosome] -> H2O2 [cytosol]

1975. (reversible) (HMR_8858_REV)
   UDP [lysosome] -> UDP [cytosol]

1976. (reversible) (HMR_4892_REV)
   H2O [Golgi apparatus] -> H2O [cytosol]

1977. (reversible) (HMR_7743_REV)
   GDP [Golgi apparatus] + H+ [Golgi apparatus] -> GDP [cytosol] + H+ [cytosol]
   Genes: KPNA6 or XPO7 or XPO6

1978. (reversible) (HMR_4894_REV)
   O2 [endoplasmic reticulum] -> O2 [cytosol]

1979. Sodium/Ammonium Proton Antiporter (reversible) (NAt5_REV)
   Na+ [extracellular] + NH4+ [cytosol] -> Na+ [cytosol] + NH4+ [extracellular]
   Genes: SLC9A1

1980. Phosphate Transport, Endoplasmic Reticulum (reversible) (PIter_REV)
   Pi [cytosol] -> Pi [endoplasmic reticulum]
   Genes: SLC37A4

1981. Phosphate Transport In/Out via Na+ Symporter (reversible) (PIt8_REV)
   1.5 Na+ [cytosol] + Pi [cytosol] -> 1.5 Na+ [extracellular] + Pi [extracellular]
   Genes: SLC20A1 or SLC20A2

1982. Transport of Q10 (reversible) (Coqe_REV)
   ubiquinone [cytosol] -> ubiquinone [extracellular]

1983. Transport of S-Adenosyl-L-Homocysteine (reversible) (AHCYSte_REV)
   SAH [cytosol] -> SAH [extracellular]

1984. (reversible) (HMR_4898_REV)
   O2 [mitochondria] -> O2 [cytosol]

1985. (reversible) (HMR_4922_REV)
   CO2 [mitochondria] -> CO2 [cytosol]

1986. (reversible) (HMR_4900_REV)
   O2 [peroxisome] -> O2 [cytosol]

1987. (reversible) (HMR_1095_REV)
   H+ [nucleus] -> H+ [cytosol]

1988. (reversible) (HMR_7793_REV)
   H+ [Golgi apparatus] -> H+ [cytosol]

1989. (arm) (arm_HMR_1665)
   cholate -> pmet_HMR_1665  (peroxisome)
   Genes: SLC27A5 or SLC27A2

1990. (No1) (HMR_1665No1)
   0.00017815 prot_Q9Y2P5 [extracellular] + pmet_HMR_1665 [peroxisome] -> cholate [cytosol]
   Genes: SLC27A5

1991. (No2) (HMR_1665No2)
   0.00023148 prot_O14975 [extracellular] + pmet_HMR_1665 [peroxisome] -> cholate [cytosol]
   Genes: SLC27A2

1992. (arm) (arm_HMR_1666)
   cholate -> pmet_HMR_1666  (mitochondria)
   Genes: SLC27A5 or SLC27A2

1993. (No1) (HMR_1666No1)
   0.00017815 prot_Q9Y2P5 [extracellular] + pmet_HMR_1666 [mitochondria] -> cholate [cytosol]
   Genes: SLC27A5

1994. (No2) (HMR_1666No2)
   0.00023148 prot_O14975 [extracellular] + pmet_HMR_1666 [mitochondria] -> cholate [cytosol]
   Genes: SLC27A2

1995. (No1) (HMR_4271No1)
   NADH [mitochondria] + NADP+ [mitochondria] + H+ [inner mitochondria] + 3.4e-06 prot_Q13423 [extracellular] -> H+ [mitochondria] + NAD+ [mitochondria] + NADPH [mitochondria]
   Genes: NNT

1996. (arm) (arm_HMR_0006)
   VLDL -> pmet_HMR_0006  (extracellular)
   Genes: MGLL or ABHD12 or SDC1 or HSPG2 or ABHD6 or GPIHBP1

1997. (No1) (HMR_0006No1)
   0.00024582 prot_Q99685 + pmet_HMR_0006 -> 10385 TAG-VLDL pool + VLDL remnant  (extracellular)
   Genes: MGLL

1998. HMR_5241
   VLDL remnant [extracellular] -> VLDL remnant [lysosome]
   Genes: LDLR

1999. (No2) (HMR_0006No2)
   0.00024582 prot_Q8N2K0 + pmet_HMR_0006 -> 10385 TAG-VLDL pool + VLDL remnant  (extracellular)
   Genes: ABHD12

2000. (No3) (HMR_0006No3)
   0.00024582 prot_P18827 + pmet_HMR_0006 -> 10385 TAG-VLDL pool + VLDL remnant  (extracellular)
   Genes: SDC1

2001. (No4) (HMR_0006No4)
   0.00024582 prot_P98160 + pmet_HMR_0006 -> 10385 TAG-VLDL pool + VLDL remnant  (extracellular)
   Genes: HSPG2

2002. (No5) (HMR_0006No5)
   0.00024582 prot_Q9BV23 + pmet_HMR_0006 -> 10385 TAG-VLDL pool + VLDL remnant  (extracellular)
   Genes: ABHD6

2003. (No6) (HMR_0006No6)
   0.00024582 prot_Q8IV16 + pmet_HMR_0006 -> 10385 TAG-VLDL pool + VLDL remnant  (extracellular)
   Genes: GPIHBP1

2004. (arm) (arm_HMR_6512)
   FAD -> pmet_HMR_6512  (cytosol)
   Genes: MTREX or PHPT1 or MTMR1 or PLPP1 or TRNT1 or MTMR2 or SGPP1 or MTMR6 or PLPP2 or PLPP3

2005. (No1) (HMR_6512No1)
   pmet_HMR_6512 [cytosol] + 1.2513e-05 prot_P42285 [extracellular] -> FAD [extracellular]
   Genes: MTREX

2006. (No2) (HMR_6512No2)
   1.5432e-05 prot_Q9NRX4 [extracellular] + pmet_HMR_6512 [cytosol] -> FAD [extracellular]
   Genes: PHPT1

2007. (No3) (HMR_6512No3)
   2.8607e-07 prot_Q13613 [extracellular] + pmet_HMR_6512 [cytosol] -> FAD [extracellular]
   Genes: MTMR1

2008. (No4) (HMR_6512No4)
   7.8468e-07 prot_O14494 [extracellular] + pmet_HMR_6512 [cytosol] -> FAD [extracellular]
   Genes: PLPP1

2009. (No5) (HMR_6512No5)
   pmet_HMR_6512 [cytosol] + 0.0030864 prot_Q96Q11 [extracellular] -> FAD [extracellular]
   Genes: TRNT1

2010. (No6) (HMR_6512No6)
   2.8607e-07 prot_Q13614 [extracellular] + pmet_HMR_6512 [cytosol] -> FAD [extracellular]
   Genes: MTMR2

2011. (No7) (HMR_6512No7)
   2.8607e-07 prot_Q9BX95 [extracellular] + pmet_HMR_6512 [cytosol] -> FAD [extracellular]
   Genes: SGPP1

2012. (No8) (HMR_6512No8)
   2.8607e-07 prot_Q9Y217 [extracellular] + pmet_HMR_6512 [cytosol] -> FAD [extracellular]
   Genes: MTMR6

2013. (No9) (HMR_6512No9)
   7.8468e-07 prot_O43688 [extracellular] + pmet_HMR_6512 [cytosol] -> FAD [extracellular]
   Genes: PLPP2

2014. (No10) (HMR_6512No10)
   7.8468e-07 prot_O14495 [extracellular] + pmet_HMR_6512 [cytosol] -> FAD [extracellular]
   Genes: PLPP3

2015. (No1) (HMR_4843No1)
   GDP [cytosol] + GTP [mitochondria] + 5.2411e-06 prot_P47895 [extracellular] -> GDP [mitochondria] + GTP [cytosol]
   Genes: ALDH1A3

2016. (No1) (HMR_8614No1)
   cob(II)alamin [cytosol] + 1.1574e-06 prot_Q8IVH4 [extracellular] -> cob(II)alamin [mitochondria]
   Genes: ENSG00000151611

2017. (arm) (arm_HMR_4908)
   ADP [cytosol] + ATP [peroxisome] -> pmet_HMR_4908 [cytosol]
   Genes: NME1-NME2 or NME3 or NME4 or NME7 or AK9 or NME6 or NME1 or NME2

2018. (No1) (HMR_4908No1)
   1.0522e-06 prot_Q13232 [extracellular] + pmet_HMR_4908 [cytosol] -> ADP [peroxisome] + ATP [cytosol]
   Genes: NME3

2019. (No2) (HMR_4908No2)
   1.0522e-06 prot_O00746 [extracellular] + pmet_HMR_4908 [cytosol] -> ADP [peroxisome] + ATP [cytosol]
   Genes: NME4

2020. (No3) (HMR_4908No3)
   1.0522e-06 prot_Q9Y5B8 [extracellular] + pmet_HMR_4908 [cytosol] -> ADP [peroxisome] + ATP [cytosol]
   Genes: NME7

2021. (No4) (HMR_4908No4)
   1.0522e-06 prot_Q5TCS8 [extracellular] + pmet_HMR_4908 [cytosol] -> ADP [peroxisome] + ATP [cytosol]
   Genes: AK9

2022. (No5) (HMR_4908No5)
   1.0522e-06 prot_O75414 [extracellular] + pmet_HMR_4908 [cytosol] -> ADP [peroxisome] + ATP [cytosol]
   Genes: NME6

2023. (No6) (HMR_4908No6)
   1.0522e-06 prot_P15531 [extracellular] + pmet_HMR_4908 [cytosol] -> ADP [peroxisome] + ATP [cytosol]
   Genes: NME1

2024. (No7) (HMR_4908No7)
   1.0522e-06 prot_P22392 [extracellular] + pmet_HMR_4908 [cytosol] -> ADP [peroxisome] + ATP [cytosol]
   Genes: NME2

2025. (arm) (arm_HMR_4907)
   ADP [lysosome] + ATP [cytosol] -> pmet_HMR_4907 [lysosome]
   Genes: NME1-NME2 or NME3 or NME4 or NME7 or AK9 or NME6 or NME1 or NME2

2026. (No1) (HMR_4907No1)
   1.0522e-06 prot_Q13232 [extracellular] + pmet_HMR_4907 [lysosome] -> ADP [cytosol] + ATP [lysosome]
   Genes: NME3

2027. (No2) (HMR_4907No2)
   1.0522e-06 prot_O00746 [extracellular] + pmet_HMR_4907 [lysosome] -> ADP [cytosol] + ATP [lysosome]
   Genes: NME4

2028. (No3) (HMR_4907No3)
   1.0522e-06 prot_Q9Y5B8 [extracellular] + pmet_HMR_4907 [lysosome] -> ADP [cytosol] + ATP [lysosome]
   Genes: NME7

2029. (No4) (HMR_4907No4)
   1.0522e-06 prot_Q5TCS8 [extracellular] + pmet_HMR_4907 [lysosome] -> ADP [cytosol] + ATP [lysosome]
   Genes: AK9

2030. (No5) (HMR_4907No5)
   1.0522e-06 prot_O75414 [extracellular] + pmet_HMR_4907 [lysosome] -> ADP [cytosol] + ATP [lysosome]
   Genes: NME6

2031. (No6) (HMR_4907No6)
   1.0522e-06 prot_P15531 [extracellular] + pmet_HMR_4907 [lysosome] -> ADP [cytosol] + ATP [lysosome]
   Genes: NME1

2032. (No7) (HMR_4907No7)
   1.0522e-06 prot_P22392 [extracellular] + pmet_HMR_4907 [lysosome] -> ADP [cytosol] + ATP [lysosome]
   Genes: NME2

2033. (arm) (arm_HMR_4906)
   ADP [endoplasmic reticulum] + ATP [cytosol] -> pmet_HMR_4906 [endoplasmic reticulum]
   Genes: NME1-NME2 or NME3 or NME4 or NME7 or AK9 or NME6 or NME1 or NME2

2034. (No1) (HMR_4906No1)
   1.0522e-06 prot_Q13232 [extracellular] + pmet_HMR_4906 [endoplasmic reticulum] -> ADP [cytosol] + ATP [endoplasmic reticulum]
   Genes: NME3

2035. (No2) (HMR_4906No2)
   1.0522e-06 prot_O00746 [extracellular] + pmet_HMR_4906 [endoplasmic reticulum] -> ADP [cytosol] + ATP [endoplasmic reticulum]
   Genes: NME4

2036. (No3) (HMR_4906No3)
   1.0522e-06 prot_Q9Y5B8 [extracellular] + pmet_HMR_4906 [endoplasmic reticulum] -> ADP [cytosol] + ATP [endoplasmic reticulum]
   Genes: NME7

2037. (No4) (HMR_4906No4)
   1.0522e-06 prot_Q5TCS8 [extracellular] + pmet_HMR_4906 [endoplasmic reticulum] -> ADP [cytosol] + ATP [endoplasmic reticulum]
   Genes: AK9

2038. (No5) (HMR_4906No5)
   1.0522e-06 prot_O75414 [extracellular] + pmet_HMR_4906 [endoplasmic reticulum] -> ADP [cytosol] + ATP [endoplasmic reticulum]
   Genes: NME6

2039. (No6) (HMR_4906No6)
   1.0522e-06 prot_P15531 [extracellular] + pmet_HMR_4906 [endoplasmic reticulum] -> ADP [cytosol] + ATP [endoplasmic reticulum]
   Genes: NME1

2040. (No7) (HMR_4906No7)
   1.0522e-06 prot_P22392 [extracellular] + pmet_HMR_4906 [endoplasmic reticulum] -> ADP [cytosol] + ATP [endoplasmic reticulum]
   Genes: NME2

2041. V-Type ATPase, H+ Transporting, Lysosomal (arm) (arm_ATPasel)
   ATP + H2O -> pmet_ATPasel  (cytosol)
   Genes: ((ATP6V0A1 and ATP6V0E1 and ATP6V0B and ATP6V0D1 and ATP6V0C) or (TCIRG1 and ATP6V0E1 and ATP6V0B and ATP6V0D1 and ATP6V0C) or (ATP6V0E1 and ATP6V0B and ATP6V0D1 and ATP6V0A2 and ATP6V0C)) and ((ATP6V1H and ATP6V1D and ATP6V1A and ATP6V1F and ATP6V1E1 and ATP6V1G1 and ATP6V1B2 and ATP6V1C1) or (ATP6V1H and ATP6V1D and ATP6V1A and ATP6V1F and ATP6V1B2 and ATP6V1C1 and ATP6V1G2 and ATP6V1E2) or (ATP6V1H and ATP6V1D and ATP6V1A and ATP6V1F and ATP6V1E1 and ATP6V1B2 and ATP6V1C1 and ATP6V1G2) or (ATP6V1H and ATP6V1D and ATP6V1A and ATP6V1F and ATP6V1G1 and ATP6V1B2 and ATP6V1C1 and ATP6V1E2))

2042. V-Type ATPase, H+ Transporting, Lysosomal (No1) (ATPaselNo1)
   pmet_ATPasel [cytosol] + 7.1225e-07 prot_O15342 [extracellular] + 7.1225e-07 prot_P27449 [extracellular] + 7.1225e-07 prot_P61421 [extracellular] + 7.1225e-07 prot_Q93050 [extracellular] + 7.1225e-07 prot_Q99437 [extracellular] -> ADP [cytosol] + H+ [lysosome] + Pi [cytosol]
   Genes: ATP6V0A1 and ATP6V0E1 and ATP6V0B and ATP6V0D1 and ATP6V0C

2043. V-Type ATPase, H+ Transporting, Lysosomal (No2) (ATPaselNo2)
   pmet_ATPasel [cytosol] + 7.1225e-07 prot_O15342 [extracellular] + 7.1225e-07 prot_P27449 [extracellular] + 7.1225e-07 prot_P61421 [extracellular] + 7.1225e-07 prot_Q99437 [extracellular] + 7.1225e-07 prot_Q13488 [extracellular] -> ADP [cytosol] + H+ [lysosome] + Pi [cytosol]
   Genes: TCIRG1 and ATP6V0E1 and ATP6V0B and ATP6V0D1 and ATP6V0C

2044. V-Type ATPase, H+ Transporting, Lysosomal (No3) (ATPaselNo3)
   pmet_ATPasel [cytosol] + 7.1225e-07 prot_O15342 [extracellular] + 7.1225e-07 prot_P27449 [extracellular] + 7.1225e-07 prot_P61421 [extracellular] + 7.1225e-07 prot_Q99437 [extracellular] + 7.1225e-07 prot_O75348 [extracellular] + 7.1225e-07 prot_P21281 [extracellular] + 7.1225e-07 prot_P21283 [extracellular] + 7.1225e-07 prot_P36543 [extracellular] + 7.1225e-07 prot_P38606 [extracellular] + 7.1225e-07 prot_Q16864 [extracellular] + 7.1225e-07 prot_Q9UI12 [extracellular] + 7.1225e-07 prot_Q9Y487 [extracellular] + 7.1225e-07 prot_Q9Y5K8 [extracellular] -> ADP [cytosol] + H+ [lysosome] + Pi [cytosol]
   Genes: ATP6V0E1 and ATP6V0B and ATP6V0D1 and ATP6V0A2 and ATP6V0C and ATP6V1H and ATP6V1D and ATP6V1A and ATP6V1F and ATP6V1E1 and ATP6V1G1 and ATP6V1B2 and ATP6V1C1

2045. V-Type ATPase, H+ Transporting, Lysosomal (No4) (ATPaselNo4)
   pmet_ATPasel [cytosol] + 7.1225e-07 prot_P21281 [extracellular] + 7.1225e-07 prot_P21283 [extracellular] + 7.1225e-07 prot_P38606 [extracellular] + 7.1225e-07 prot_Q16864 [extracellular] + 7.1225e-07 prot_Q9UI12 [extracellular] + 7.1225e-07 prot_Q9Y5K8 [extracellular] + 7.1225e-07 prot_O95670 [extracellular] + 7.1225e-07 prot_Q96A05 [extracellular] -> ADP [cytosol] + H+ [lysosome] + Pi [cytosol]
   Genes: ATP6V1H and ATP6V1D and ATP6V1A and ATP6V1F and ATP6V1B2 and ATP6V1C1 and ATP6V1G2 and ATP6V1E2

2046. V-Type ATPase, H+ Transporting, Lysosomal (No5) (ATPaselNo5)
   pmet_ATPasel [cytosol] + 7.1225e-07 prot_P21281 [extracellular] + 7.1225e-07 prot_P21283 [extracellular] + 7.1225e-07 prot_P36543 [extracellular] + 7.1225e-07 prot_P38606 [extracellular] + 7.1225e-07 prot_Q16864 [extracellular] + 7.1225e-07 prot_Q9UI12 [extracellular] + 7.1225e-07 prot_Q9Y5K8 [extracellular] + 7.1225e-07 prot_O95670 [extracellular] -> ADP [cytosol] + H+ [lysosome] + Pi [cytosol]
   Genes: ATP6V1H and ATP6V1D and ATP6V1A and ATP6V1F and ATP6V1E1 and ATP6V1B2 and ATP6V1C1 and ATP6V1G2

2047. V-Type ATPase, H+ Transporting, Lysosomal (No6) (ATPaselNo6)
   pmet_ATPasel [cytosol] + 7.1225e-07 prot_O75348 [extracellular] + 7.1225e-07 prot_P21281 [extracellular] + 7.1225e-07 prot_P21283 [extracellular] + 7.1225e-07 prot_P38606 [extracellular] + 7.1225e-07 prot_Q16864 [extracellular] + 7.1225e-07 prot_Q9UI12 [extracellular] + 7.1225e-07 prot_Q9Y5K8 [extracellular] + 7.1225e-07 prot_Q96A05 [extracellular] -> ADP [cytosol] + H+ [lysosome] + Pi [cytosol]
   Genes: ATP6V1H and ATP6V1D and ATP6V1A and ATP6V1F and ATP6V1G1 and ATP6V1B2 and ATP6V1C1 and ATP6V1E2

2048. Na+/K+ Exchanging ATPase (arm) (arm_NaKt)
   ATP [cytosol] + H2O [cytosol] + K+ [extracellular] + Na+ [cytosol] -> pmet_NaKt [cytosol]
   Genes: (ATP1A3 and ATP1B1) or (ATP1B1 and ATP1A1) or (ATP1A2 and ATP1B1) or (ATP1B3 and ATP1A1)

2049. Na+/K+ Exchanging ATPase (No1) (NaKtNo1)
   pmet_NaKt [cytosol] + 9.2593e-05 prot_P05026 [extracellular] + 9.2593e-05 prot_P13637 [extracellular] -> ADP [cytosol] + H+ [cytosol] + K+ [cytosol] + Na+ [extracellular] + Pi [cytosol]
   Genes: ATP1A3 and ATP1B1

2050. Na+/K+ Exchanging ATPase (No2) (NaKtNo2)
   pmet_NaKt [cytosol] + 9.2593e-05 prot_P05026 [extracellular] + 9.2593e-05 prot_P05023 [extracellular] -> ADP [cytosol] + H+ [cytosol] + K+ [cytosol] + Na+ [extracellular] + Pi [cytosol]
   Genes: ATP1B1 and ATP1A1

2051. Na+/K+ Exchanging ATPase (No3) (NaKtNo3)
   pmet_NaKt [cytosol] + 9.2593e-05 prot_P05026 [extracellular] + 9.2593e-05 prot_P50993 [extracellular] -> ADP [cytosol] + H+ [cytosol] + K+ [cytosol] + Na+ [extracellular] + Pi [cytosol]
   Genes: ATP1A2 and ATP1B1

2052. Na+/K+ Exchanging ATPase (No4) (NaKtNo4)
   pmet_NaKt [cytosol] + 9.2593e-05 prot_P05023 [extracellular] + 9.2593e-05 prot_P54709 [extracellular] -> ADP [cytosol] + H+ [cytosol] + K+ [cytosol] + Na+ [extracellular] + Pi [cytosol]
   Genes: ATP1B3 and ATP1A1

2053. Phosphatidylserine Flippase (No1) (PSFLIPmNo1)
   ATP [cytosol] + H2O [cytosol] + PS-LD pool [cytosol] + 2.1786e-06 prot_Q9Y2Q0 [extracellular] -> ADP [cytosol] + H+ [cytosol] + Pi [cytosol] + PS-LD pool [mitochondria]
   Genes: ATP8A1

2054. Acid Phosphatase (FMN), Extracellular (No1) (FMNALKPleNo1)
   H2O + FMN + 1.0767e-06 prot_P24666 -> Pi + riboflavin  (extracellular)
   Genes: ACP1

2055. (reversible) (HMR_6505_REV)
   riboflavin [extracellular] -> riboflavin [cytosol]

2056. Secretion of Riboflavin (RIBFLVte)
   ATP [cytosol] + H2O [cytosol] + riboflavin [cytosol] -> ADP [cytosol] + H+ [cytosol] + Pi [cytosol] + riboflavin [extracellular]
   Genes: SLC52A2

2057. HMR_6505
   riboflavin [cytosol] -> riboflavin [extracellular]

2058. Uptake of Rtotal3  (No1) (RTOTAL3FATPcNo1)
   ATP [cytosol] + CoA [cytosol] + R Total 3 Position [extracellular] + 4.6296e-05 prot_Q6P1M0 [extracellular] -> AMP [cytosol] + PPi [cytosol] + R Total 3 Coenzyme A [cytosol]
   Genes: SLC27A4

2059. Uptake of Rtotal  (No1) (RTOTALFATPcNo1)
   ATP [cytosol] + CoA [cytosol] + R Total [extracellular] + 4.6296e-05 prot_Q6P1M0 [extracellular] -> AMP [cytosol] + PPi [cytosol] + R Total Coenzyme A [cytosol]
   Genes: SLC27A4

2060. 1-Alkyl 2-Acylglycerol 3-Phosphocholine Transport (arm) (arm_AK2LGCHOLABCt)
   1-alkyl-2-lysoglycerol-3-phosphocholine + ATP + H2O -> pmet_AK2LGCHOLABCt  (cytosol)
   Genes: ATP8B1 or ATP8B2 or ABCA1